One subsystem of blankName (saracardoso/Metabolic_Models), a genome-scale metabolic model of Homo sapiens: 25 reactions and 19 genes.

1. MAR00010, EC 3.1.1.23
   1-acylglycerol-VLDL pool + H2O → glycerol + fatty acid-VLDL pool  (cytosol)
   Genes: MGLL or ABHD12 or ABHD6
   KEGG R01351 Closed in the default model.

2. MAR00011
   0.5 fatty acid-chylomicron pool + 0.5 fatty acid-VLDL pool → fatty acid-uptake pool  (extracellular) Closed in the default model.

3. MAR00012
   fatty acid-uptake pool → 0.0001 (10Z)-heptadecenoic acid + 0.0001 (11Z,14Z)-eicosadienoic acid + 0.0001 (11Z,14Z,17Z)-eicosatrienoic acid + 0.0001 (13Z)-eicosenoic acid + 0.0001 (13Z)-octadecenoic acid + 0.0001 (13Z,16Z)-docosadienoic acid + 0.0001 (4Z,7Z,10Z,13Z,16Z)-DPA + 0.0001 (6Z,9Z)-octadecadienoic acid + 0.0001 (6Z,9Z,12Z,15Z,18Z)-TPA + 0.0001 (6Z,9Z,12Z,15Z,18Z,21Z)-THA + 0.0001 (7Z)-octadecenoic acid + 0.0001 (7Z)-tetradecenoic acid + 0.0001 (9E)-tetradecenoic acid + 0.0001 (9Z,12Z,15Z,18Z)-TTA + 0.0001 (9Z,12Z,15Z,18Z,21Z)-TPA + 0.0001 10,13,16,19-docosatetraenoic acid + 0.0001 10,13,16-docosatriynoic acid + 0.0001 12,15,18,21-tetracosatetraenoic acid + 0.0001 13,16,19-docosatrienoic acid + 0.0001 7-palmitoleic acid + 0.0001 8,11-eicosadienoic acid + 0.0001 9-eicosenoic acid + 0.0001 9-heptadecylenic acid + 0.0001 adrenic acid + 0.0082 arachidonate + 0.0001 behenic acid + 0.0001 cerotic acid + 0.0001 cis-cetoleic acid + 0.0001 cis-erucic acid + 0.0001 cis-gondoic acid + 0.0001 cis-vaccenic acid + 0.0041 DHA + 0.002 dihomo-gamma-linolenate + 0.0001 DPA + 0.0001 eicosanoate + 0.0001 elaidate + 0.001 EPA + 0.0001 gamma-linolenate + 0.0001 henicosanoic acid + 0.0001 lauric acid + 0.0001 lignocerate + 0.1535 linoleate + 0.0092 linolenate + 0.0001 margaric acid + 0.0001 mead acid + 0.0338 myristic acid + 0.0001 nervonic acid + 0.0001 nonadecylic acid + 0.3837 oleate + 0.0001 omega-3-arachidonic acid + 0.3015 palmitate + 0.0522 palmitolate + 0.0001 pentadecylic acid + 0.0001 physeteric acid + 0.046 stearate + 0.0001 stearidonic acid + 0.0001 tricosanoic acid + 0.0001 tridecylic acid + 0.0001 ximenic acid  (extracellular) Closed in the default model.

4. MAR00013, EC 3.1.1.34
   HDL → 20 cholesterol + 160 cholesterol-ester pool + HDL remnant  (extracellular)
   Genes: LPL

5. MAR00014, EC 3.1.1.34
   LDL → 680 cholesterol + 1515 cholesterol-ester pool + LDL remnant  (extracellular)
   Genes: LPL

6. MAR00477
   2 bile-PC pool + PC-LD pool + PE-LD pool → phospholipids extracellular pool  (extracellular) Closed in the default model.

7. MAR01185
   4(R)-hydroxy-dodec-(6Z)-enoate + CoA → (2E)-dodecenoyl-CoA + H+ + O2  (mitochondria)

8. MAR01227
   4(S)-hydroxy-dodec-(6Z)-enoate + CoA → (2E)-dodecenoyl-CoA + H+ + O2  (mitochondria)

9. MAR05233
   HDL remnant → 2 apoA1 + 30 H+ + 90 PC-LD pool + 25 PE-LD pool + 30 PS-LD pool + 75 SM pool  (lysosome) Closed in the default model.

10. MAR05234
   2 apoA1 + 20 cholesterol + 160 cholesterol-ester pool + 30 H+ + 90 PC-LD pool + 25 PE-LD pool + 30 PS-LD pool + 75 SM pool → HDL  (endoplasmic reticulum) Closed in the default model.

11. MAR05238
   LDL remnant → 25 2-lysolecithin pool + apoB100 + 110 CDP-diacylglycerol-LD-PI pool + 220 H+ + 425 PC-LD pool + 30 PE-LD pool + 160 SM pool  (lysosome)

12. MAR05239
   25 2-lysolecithin pool + apoB100 + 110 CDP-diacylglycerol-LD-PI pool + 680 cholesterol + 1515 cholesterol-ester pool + 220 H+ + 425 PC-LD pool + 30 PE-LD pool + 160 SM pool → LDL  (endoplasmic reticulum) Closed in the default model.

13. MAR05243
   VLDL remnant → 165 2-lysolecithin pool + apoB100 + 7 apoE + 500 cholesterol + 1645 cholesterol-ester pool + H+ + 2165 PC-LD pool + 185 PE-LD pool + PI pool + 755 SM pool  (lysosome)

14. cholesterol-ester pool formation and breakdown
   cholesterol-ester pool ⇌ 0.0004 cholesterol-ester-10,13,16,19-docosa + 0.0004 cholesterol-ester-10,13,16-docosa + 0.0004 cholesterol-ester-10-hepta + 0.0004 cholesterol-ester-11,14,17-eico + 0.0004 cholesterol-ester-11,14-eicosa + 0.0004 cholesterol-ester-11-docose + 0.0004 cholesterol-ester-11-eico + 0.0004 cholesterol-ester-12,15,18,21-tetracosa + 0.0004 cholesterol-ester-13,16,19-doco + 0.0004 cholesterol-ester-13,16-docosa + 0.0004 cholesterol-ester-13-docose + 0.0004 cholesterol-ester-13-eicose + 0.0004 cholesterol-ester-13-octade + 0.0004 cholesterol-ester-15-tetra + 0.0278 cholesterol-ester-4,7,10,13,16,19-doco + 0.0038 cholesterol-ester-4,7,10,13,16-docosa + 0.0116 cholesterol-ester-5,8,11,14,17-eico + 0.0004 cholesterol-ester-5,8,11-eico + 0.0004 cholesterol-ester-5-tetra + 0.0004 cholesterol-ester-6,9,12,15,18,21-tetra + 0.0004 cholesterol-ester-6,9,12,15,18-tetraco + 0.0025 cholesterol-ester-6,9,12,15-octa + 0.0004 cholesterol-ester-6,9-octa + 0.0059 cholesterol-ester-7,10,13,16,19-docosa + 0.0014 cholesterol-ester-7,10,13,16-docosa + 0.0004 cholesterol-ester-7-hexa + 0.0004 cholesterol-ester-7-octade + 0.0004 cholesterol-ester-7-tetrade + 0.0115 cholesterol-ester-8,11,14,17-eico + 0.0004 cholesterol-ester-8,11-eico + 0.0004 cholesterol-ester-9,12,15,18,21-tetra + 0.0004 cholesterol-ester-9,12,15,18-tetraco + 0.0004 cholesterol-ester-9-eicose + 0.0004 cholesterol-ester-9-heptade + 0.0004 cholesterol-ester-9-octa + 0.0004 cholesterol-ester-9-tetrade + 0.1083 cholesterol-ester-arach + 0.025 cholesterol-ester-cis-vac + 0.0215 cholesterol-ester-dihomo-gamma + 0.0004 cholesterol-ester-docosa + 0.0004 cholesterol-ester-eico + 0.0029 cholesterol-ester-gamma-lin + 0.0004 cholesterol-ester-heneico + 0.0004 cholesterol-ester-hepta + 0.0004 cholesterol-ester-hexacosa + 0.0004 cholesterol-ester-hexecose + 0.0004 cholesterol-ester-laur + 0.1915 cholesterol-ester-lin + 0.0084 cholesterol-ester-linolen + 0.0133 cholesterol-ester-myrist + 0.0004 cholesterol-ester-nanode + 0.1545 cholesterol-ester-ol + 0.222 cholesterol-ester-palm + 0.0219 cholesterol-ester-palmn + 0.0004 cholesterol-ester-penta + 0.1498 cholesterol-ester-stea + 0.0004 cholesterol-ester-tetraco + 0.0004 cholesterol-ester-trico + 0.0004 cholesterol-ester-tridec  (lysosome)

15. MAR05244
   165 2-lysolecithin pool + apoB100 + 7 apoE + 500 cholesterol + 1645 cholesterol-ester pool + H+ + 2165 PC-LD pool + 185 PE-LD pool + PI pool + 755 SM pool + 10385 TAG-VLDL pool → VLDL  (endoplasmic reticulum) Closed in the default model.

16. MAR05247
   chylomicron remnant → 2-lysolecithin pool + apoB48 + apoE + 2 cholesterol + 3 cholesterol-ester pool + 2 H+ + PC-LD pool + PE-LD pool + PI pool + PS-LD pool + SM pool + 90 TAG-chylomicron pool  (lysosome)

17. MAR09022
   TAG-extraction → 0.5 TAG-chylomicron pool + 0.5 TAG-VLDL pool  (extracellular)

18. 1-acylglycerol-3-phosphate pool formation and breakdown
   1-acylglycerol-3P pool → 0.0004 1-acylglycerol-3P-10,13,16,19-doco + 0.0004 1-acylglycerol-3P-10,13,16-docosa + 0.0004 1-acylglycerol-3P-10-heptade + 0.0004 1-acylglycerol-3P-11,14,17-eico + 0.0004 1-acylglycerol-3P-11,14-eicosa + 0.0004 1-acylglycerol-3P-11-docose + 0.0004 1-acylglycerol-3P-11-eico + 0.0004 1-acylglycerol-3P-12,15,18,21-tetra + 0.0004 1-acylglycerol-3P-13,16,19-doco + 0.0004 1-acylglycerol-3P-13,16-docosa + 0.0004 1-acylglycerol-3P-13-docose + 0.0004 1-acylglycerol-3P-13-eicose + 0.0004 1-acylglycerol-3P-13-octade + 0.0004 1-acylglycerol-3P-15-tetra + 0.0278 1-acylglycerol-3P-4,7,10,13,16,19-doco + 0.0038 1-acylglycerol-3P-4,7,10,13,16-docosa + 0.0116 1-acylglycerol-3P-5,8,11,14,17-eico + 0.0004 1-acylglycerol-3P-5,8,11-eico + 0.0004 1-acylglycerol-3P-5-tetrade + 0.0004 1-acylglycerol-3P-6,9,12,15,18,21-tetra + 0.0004 1-acylglycerol-3P-6,9,12,15,18-tetraco + 0.0025 1-acylglycerol-3P-6,9,12,15-octa + 0.0004 1-acylglycerol-3P-6,9-octa + 0.0059 1-acylglycerol-3P-7,10,13,16,19-docosa + 0.0014 1-acylglycerol-3P-7,10,13,16-docosa + 0.0004 1-acylglycerol-3P-7-hexade + 0.0004 1-acylglycerol-3P-7-octade + 0.0004 1-acylglycerol-3P-7-tetrade + 0.0115 1-acylglycerol-3P-8,11,14,17-eico + 0.0004 1-acylglycerol-3P-8,11-eico + 0.0004 1-acylglycerol-3P-9,12,15,18,21-tetra + 0.0004 1-acylglycerol-3P-9,12,15,18-tetraco + 0.0004 1-acylglycerol-3P-9-eicose + 0.0004 1-acylglycerol-3P-9-heptade + 0.0004 1-acylglycerol-3P-9-octade + 0.0004 1-acylglycerol-3P-9-tetrade + 0.1083 1-acylglycerol-3P-arach + 0.025 1-acylglycerol-3P-cis-vac + 0.0215 1-acylglycerol-3P-dihomo-gamma + 0.0004 1-acylglycerol-3P-docosa + 0.0004 1-acylglycerol-3P-eico + 0.0029 1-acylglycerol-3P-gamma-lin + 0.0004 1-acylglycerol-3P-heneico + 0.0004 1-acylglycerol-3P-heptade + 0.0004 1-acylglycerol-3P-hexacosa + 0.0004 1-acylglycerol-3P-hexecose + 0.0004 1-acylglycerol-3P-laur + 0.1915 1-acylglycerol-3P-lin + 0.0084 1-acylglycerol-3P-linolen + 0.0133 1-acylglycerol-3P-myrist + 0.0004 1-acylglycerol-3P-nanode + 0.1545 1-acylglycerol-3P-ol + 0.222 1-acylglycerol-3P-palm + 0.0219 1-acylglycerol-3P-palmn + 0.0004 1-acylglycerol-3P-pentade + 0.1498 1-acylglycerol-3P-stea + 0.0004 1-acylglycerol-3P-tetraco + 0.0004 1-acylglycerol-3P-trico + 0.0004 1-acylglycerol-3P-tridec  (cytosol) Closed in the default model.

19. MAR00561
   0.0001 1-acylglycerol-3P-10,13,16,19-doco + 0.0001 1-acylglycerol-3P-10,13,16-docosa + 0.0001 1-acylglycerol-3P-10-heptade + 0.0001 1-acylglycerol-3P-11,14,17-eico + 0.0001 1-acylglycerol-3P-11,14-eicosa + 0.0001 1-acylglycerol-3P-11-docose + 0.0001 1-acylglycerol-3P-11-eico + 0.0001 1-acylglycerol-3P-12,15,18,21-tetra + 0.0001 1-acylglycerol-3P-13,16,19-doco + 0.0001 1-acylglycerol-3P-13,16-docosa + 0.0001 1-acylglycerol-3P-13-docose + 0.0001 1-acylglycerol-3P-13-eicose + 0.0001 1-acylglycerol-3P-13-octade + 0.0001 1-acylglycerol-3P-15-tetra + 0.0081 1-acylglycerol-3P-4,7,10,13,16,19-doco + 0.0016 1-acylglycerol-3P-4,7,10,13,16-docosa + 0.0003 1-acylglycerol-3P-5,8,11,14,17-eico + 0.0001 1-acylglycerol-3P-5,8,11-eico + 0.0001 1-acylglycerol-3P-5-tetrade + 0.0001 1-acylglycerol-3P-6,9,12,15,18,21-tetra + 0.0001 1-acylglycerol-3P-6,9,12,15,18-tetraco + 0.0025 1-acylglycerol-3P-6,9,12,15-octa + 0.0001 1-acylglycerol-3P-6,9-octa + 0.0018 1-acylglycerol-3P-7,10,13,16,19-docosa + 0.0032 1-acylglycerol-3P-7,10,13,16-docosa + 0.0229 1-acylglycerol-3P-7-hexade + 0.0001 1-acylglycerol-3P-7-octade + 0.0001 1-acylglycerol-3P-7-tetrade + 0.0001 1-acylglycerol-3P-8,11,14,17-eico + 0.0001 1-acylglycerol-3P-8,11-eico + 0.0001 1-acylglycerol-3P-9,12,15,18,21-tetra + 0.0001 1-acylglycerol-3P-9,12,15,18-tetraco + 0.0001 1-acylglycerol-3P-9-eicose + 0.0001 1-acylglycerol-3P-9-heptade + 0.0001 1-acylglycerol-3P-9-octade + 0.0001 1-acylglycerol-3P-9-tetrade + 0.0521 1-acylglycerol-3P-arach + 0.0217 1-acylglycerol-3P-cis-vac + 0.0023 1-acylglycerol-3P-dihomo-gamma + 0.0001 1-acylglycerol-3P-docosa + 0.0001 1-acylglycerol-3P-eico + 0.003 1-acylglycerol-3P-gamma-lin + 0.0001 1-acylglycerol-3P-heneico + 0.0001 1-acylglycerol-3P-heptade + 0.0001 1-acylglycerol-3P-hexacosa + 0.0001 1-acylglycerol-3P-hexecose + 0.0001 1-acylglycerol-3P-laur + 0.281 1-acylglycerol-3P-lin + 0.0119 1-acylglycerol-3P-linolen + 0.0024 1-acylglycerol-3P-myrist + 0.0001 1-acylglycerol-3P-nanode + 0.4226 1-acylglycerol-3P-ol + 0.12 1-acylglycerol-3P-palm + 0.0001 1-acylglycerol-3P-palmn + 0.0001 1-acylglycerol-3P-pentade + 0.0384 1-acylglycerol-3P-stea + 0.0001 1-acylglycerol-3P-tetraco + 0.0001 1-acylglycerol-3P-trico + 0.0001 1-acylglycerol-3P-tridec → 1-acylglycerol-3P-bile-PC pool  (cytosol)
   Evidence: PMID 3111757 Closed in the default model.

20. acyl-CoA pool formation and breakdown
   acyl-CoA pool → 0.0004 (10Z)-heptadecenoyl-CoA + 0.0004 (11Z)-docosenoyl-CoA + 0.0004 (11Z)-eicosenoyl-CoA + 0.0004 (11Z,14Z)-eicosadienoyl-CoA + 0.0004 (11Z,14Z,17Z)-eicosatrienoyl-CoA + 0.0004 (13Z)-docosenoyl-CoA + 0.0004 (13Z)-eicosenoyl-CoA + 0.0004 (13Z)-octadecenoyl-CoA + 0.0004 (13Z,16Z)-docosadienoyl-CoA + 0.0004 (15Z)-tetracosenoyl-CoA + 0.0038 (4Z,7Z,10Z,13Z,16Z)-docosapentaenoyl-CoA + 0.0278 (4Z,7Z,10Z,13Z,16Z,19Z)-docosahexaenoyl-CoA + 0.0004 (5Z,8Z,11Z)-eicosatrienoyl-CoA + 0.0116 (5Z,8Z,11Z,14Z,17Z)-eicosapentaenoyl-CoA + 0.0004 (6Z,9Z)-octadecadienoyl-CoA + 0.0025 (6Z,9Z,12Z,15Z)-octadecatetraenoyl-CoA + 0.0004 (6Z,9Z,12Z,15Z,18Z)-tetracosapentaenoyl-CoA + 0.0004 (6Z,9Z,12Z,15Z,18Z,21Z)-tetracosahexaenoyl-CoA + 0.0004 (7Z)-octadecenoyl-CoA + 0.0004 (7Z)-tetradecenoyl-CoA + 0.0014 (7Z,10Z,13Z,16Z)-docosatetraenoyl-CoA + 0.0059 (7Z,10Z,13Z,16Z,19Z)-docosapentaenoyl-CoA + 0.0004 (8Z,11Z)-eicosadienoyl-CoA + 0.0115 (8Z,11Z,14Z,17Z)-eicosatetraenoyl-CoA + 0.0004 (9E)-octadecenoyl-CoA + 0.0004 (9E)-tetradecenoyl-CoA + 0.0004 (9Z,12Z,15Z,18Z)-tetracosatetraenoyl-CoA + 0.0004 (9Z,12Z,15Z,18Z,21Z)-tetracosapentaenoyl-CoA + 0.0004 10,13,16,19-docosatetraenoyl-CoA + 0.0004 10,13,16-docosatrienoyl-CoA + 0.0004 12,15,18,21-tetracosatetraenoyl-CoA + 0.0004 13,16,19-docosatrienoyl-CoA + 0.0004 5-tetradecenoyl-CoA + 0.0004 7-hexadecenoyl-CoA + 0.0004 9-eicosenoyl-CoA + 0.0004 9-heptadecenoyl-CoA + 0.1083 arachidonyl-CoA + 0.025 cis-vaccenoyl-CoA + 0.0215 dihomo-gamma-linolenoyl-CoA + 0.0004 docosanoyl-CoA + 0.0004 eicosanoyl-CoA + 0.0029 gamma-linolenoyl-CoA + 0.0004 heneicosanoyl-CoA + 0.0004 heptadecanoyl-CoA + 0.0004 hexacosanoyl-CoA + 0.0004 hexacosenoyl-CoA + 0.0004 lauroyl-CoA + 0.0084 linolenoyl-CoA + 0.1915 linoleoyl-CoA + 0.0133 myristoyl-CoA + 0.0004 nonadecanoyl-CoA + 0.1545 oleoyl-CoA + 0.0219 palmitoleoyl-CoA + 0.222 palmitoyl-CoA + 0.0004 pentadecanoyl-CoA + 0.1498 stearoyl-CoA + 0.0004 tetracosanoyl-CoA + 0.0004 tricosanoyl-CoA + 0.0004 tridecanoyl-CoA  (cytosol) Closed in the default model.

21. MAR00553
   0.0001 (10Z)-heptadecenoyl-CoA + 0.0001 (11Z)-docosenoyl-CoA + 0.0001 (11Z)-eicosenoyl-CoA + 0.0001 (11Z,14Z)-eicosadienoyl-CoA + 0.0001 (11Z,14Z,17Z)-eicosatrienoyl-CoA + 0.0001 (13Z)-docosenoyl-CoA + 0.0001 (13Z)-eicosenoyl-CoA + 0.0001 (13Z)-octadecenoyl-CoA + 0.0001 (13Z,16Z)-docosadienoyl-CoA + 0.0001 (15Z)-tetracosenoyl-CoA + 0.0016 (4Z,7Z,10Z,13Z,16Z)-docosapentaenoyl-CoA + 0.0081 (4Z,7Z,10Z,13Z,16Z,19Z)-docosahexaenoyl-CoA + 0.0001 (5Z,8Z,11Z)-eicosatrienoyl-CoA + 0.0003 (5Z,8Z,11Z,14Z,17Z)-eicosapentaenoyl-CoA + 0.0001 (6Z,9Z)-octadecadienoyl-CoA + 0.0025 (6Z,9Z,12Z,15Z)-octadecatetraenoyl-CoA + 0.0001 (6Z,9Z,12Z,15Z,18Z)-tetracosapentaenoyl-CoA + 0.0001 (6Z,9Z,12Z,15Z,18Z,21Z)-tetracosahexaenoyl-CoA + 0.0001 (7Z)-octadecenoyl-CoA + 0.0001 (7Z)-tetradecenoyl-CoA + 0.0032 (7Z,10Z,13Z,16Z)-docosatetraenoyl-CoA + 0.0018 (7Z,10Z,13Z,16Z,19Z)-docosapentaenoyl-CoA + 0.0001 (8Z,11Z)-eicosadienoyl-CoA + 0.0001 (8Z,11Z,14Z,17Z)-eicosatetraenoyl-CoA + 0.0001 (9E)-octadecenoyl-CoA + 0.0001 (9E)-tetradecenoyl-CoA + 0.0001 (9Z,12Z,15Z,18Z)-tetracosatetraenoyl-CoA + 0.0001 (9Z,12Z,15Z,18Z,21Z)-tetracosapentaenoyl-CoA + 0.0001 10,13,16,19-docosatetraenoyl-CoA + 0.0001 10,13,16-docosatrienoyl-CoA + 0.0001 12,15,18,21-tetracosatetraenoyl-CoA + 0.0001 13,16,19-docosatrienoyl-CoA + 0.0001 5-tetradecenoyl-CoA + 0.0229 7-hexadecenoyl-CoA + 0.0001 9-eicosenoyl-CoA + 0.0001 9-heptadecenoyl-CoA + 0.0521 arachidonyl-CoA + 0.0217 cis-vaccenoyl-CoA + 0.0023 dihomo-gamma-linolenoyl-CoA + 0.0001 docosanoyl-CoA + 0.0001 eicosanoyl-CoA + 0.003 gamma-linolenoyl-CoA + 0.0001 heneicosanoyl-CoA + 0.0001 heptadecanoyl-CoA + 0.0001 hexacosanoyl-CoA + 0.0001 hexacosenoyl-CoA + 0.0001 lauroyl-CoA + 0.0119 linolenoyl-CoA + 0.281 linoleoyl-CoA + 0.0024 myristoyl-CoA + 0.0001 nonadecanoyl-CoA + 0.4226 oleoyl-CoA + 0.0001 palmitoleoyl-CoA + 0.12 palmitoyl-CoA + 0.0001 pentadecanoyl-CoA + 0.0384 stearoyl-CoA + 0.0001 tetracosanoyl-CoA + 0.0001 tricosanoyl-CoA + 0.0001 tridecanoyl-CoA → acyl-CoA-bile-PC pool  (cytosol)
   Evidence: PMID 3111757 Closed in the default model.

22. cholesterol-ester pool formation and breakdown
   cholesterol-ester pool ⇌ 0.0004 cholesterol-ester-10,13,16,19-docosa + 0.0004 cholesterol-ester-10,13,16-docosa + 0.0004 cholesterol-ester-10-hepta + 0.0004 cholesterol-ester-11,14,17-eico + 0.0004 cholesterol-ester-11,14-eicosa + 0.0004 cholesterol-ester-11-docose + 0.0004 cholesterol-ester-11-eico + 0.0004 cholesterol-ester-12,15,18,21-tetracosa + 0.0004 cholesterol-ester-13,16,19-doco + 0.0004 cholesterol-ester-13,16-docosa + 0.0004 cholesterol-ester-13-docose + 0.0004 cholesterol-ester-13-eicose + 0.0004 cholesterol-ester-13-octade + 0.0004 cholesterol-ester-15-tetra + 0.0278 cholesterol-ester-4,7,10,13,16,19-doco + 0.0038 cholesterol-ester-4,7,10,13,16-docosa + 0.0116 cholesterol-ester-5,8,11,14,17-eico + 0.0004 cholesterol-ester-5,8,11-eico + 0.0004 cholesterol-ester-5-tetra + 0.0004 cholesterol-ester-6,9,12,15,18,21-tetra + 0.0004 cholesterol-ester-6,9,12,15,18-tetraco + 0.0025 cholesterol-ester-6,9,12,15-octa + 0.0004 cholesterol-ester-6,9-octa + 0.0059 cholesterol-ester-7,10,13,16,19-docosa + 0.0014 cholesterol-ester-7,10,13,16-docosa + 0.0004 cholesterol-ester-7-hexa + 0.0004 cholesterol-ester-7-octade + 0.0004 cholesterol-ester-7-tetrade + 0.0115 cholesterol-ester-8,11,14,17-eico + 0.0004 cholesterol-ester-8,11-eico + 0.0004 cholesterol-ester-9,12,15,18,21-tetra + 0.0004 cholesterol-ester-9,12,15,18-tetraco + 0.0004 cholesterol-ester-9-eicose + 0.0004 cholesterol-ester-9-heptade + 0.0004 cholesterol-ester-9-octa + 0.0004 cholesterol-ester-9-tetrade + 0.1083 cholesterol-ester-arach + 0.025 cholesterol-ester-cis-vac + 0.0215 cholesterol-ester-dihomo-gamma + 0.0004 cholesterol-ester-docosa + 0.0004 cholesterol-ester-eico + 0.0029 cholesterol-ester-gamma-lin + 0.0004 cholesterol-ester-heneico + 0.0004 cholesterol-ester-hepta + 0.0004 cholesterol-ester-hexacosa + 0.0004 cholesterol-ester-hexecose + 0.0004 cholesterol-ester-laur + 0.1915 cholesterol-ester-lin + 0.0084 cholesterol-ester-linolen + 0.0133 cholesterol-ester-myrist + 0.0004 cholesterol-ester-nanode + 0.1545 cholesterol-ester-ol + 0.222 cholesterol-ester-palm + 0.0219 cholesterol-ester-palmn + 0.0004 cholesterol-ester-penta + 0.1498 cholesterol-ester-stea + 0.0004 cholesterol-ester-tetraco + 0.0004 cholesterol-ester-trico + 0.0004 cholesterol-ester-tridec  (endoplasmic reticulum)

23. MAR00031
   0.19 1,2-diacylglycerol-LD-TAG pool + 0.0014 1-acyl-PE pool + 0.0024 1-radyl-2-acyl-sn-glycero-3-phosphocholine + 0.0006 2-lysolecithin pool + 0.005 cholesterol + 0.34 cholesterol-ester pool + 0.0008 O-1-alk-1-enyl-2-acyl-sn-glycero-3-phosphoethanolamine + 0.0092 PC-LD pool + 0.0034 PE-LD pool + 0.0016 PI pool + 0.0002 PS-LD pool + 0.0004 SM pool + 0.44 TAG-LD pool + 0.005 fatty acid pool → lipid droplet  (cytosol)
   Genes: PLIN3 or FITM1 or PLIN2 or PLIN1 or PLIN4 or BSCL2 or CIDEA or FITM2

24. MAR00032
   lipid droplet → 0.19 1,2-diacylglycerol-LD-TAG pool + 0.0014 1-acyl-PE pool + 0.0024 1-radyl-2-acyl-sn-glycero-3-phosphocholine + 0.0006 2-lysolecithin pool + 0.005 cholesterol + 0.34 cholesterol-ester pool + 0.0008 O-1-alk-1-enyl-2-acyl-sn-glycero-3-phosphoethanolamine + 0.0092 PC-LD pool + 0.0034 PE-LD pool + 0.0016 PI pool + 0.0002 PS-LD pool + 0.0004 SM pool + 0.44 TAG-LD pool + 0.005 fatty acid pool  (cytosol)
   Genes: PRKACA or PRKACB or PRKACG or FABP4 or PPP1CA or PPP1CC or PPP1CB

25. Fatty acid pool formation and breakdown
   fatty acid pool → 0.0004 (10Z)-heptadecenoic acid + 0.0004 (11Z,14Z)-eicosadienoic acid + 0.0004 (11Z,14Z,17Z)-eicosatrienoic acid + 0.0004 (13Z)-eicosenoic acid + 0.0004 (13Z)-octadecenoic acid + 0.0004 (13Z,16Z)-docosadienoic acid + 0.0038 (4Z,7Z,10Z,13Z,16Z)-DPA + 0.0004 (6Z,9Z)-octadecadienoic acid + 0.0004 (6Z,9Z,12Z,15Z,18Z)-TPA + 0.0004 (6Z,9Z,12Z,15Z,18Z,21Z)-THA + 0.0004 (7Z)-octadecenoic acid + 0.0004 (7Z)-tetradecenoic acid + 0.0004 (9E)-tetradecenoic acid + 0.0004 (9Z,12Z,15Z,18Z)-TTA + 0.0004 (9Z,12Z,15Z,18Z,21Z)-TPA + 0.0004 10,13,16,19-docosatetraenoic acid + 0.0004 10,13,16-docosatriynoic acid + 0.0004 12,15,18,21-tetracosatetraenoic acid + 0.0004 13,16,19-docosatrienoic acid + 0.0004 7-palmitoleic acid + 0.0004 8,11-eicosadienoic acid + 0.0004 9-eicosenoic acid + 0.0004 9-heptadecylenic acid + 0.0014 adrenic acid + 0.1083 arachidonate + 0.0004 behenic acid + 0.0004 cerotic acid + 0.0004 cis-cetoleic acid + 0.0004 cis-erucic acid + 0.0004 cis-gondoic acid + 0.025 cis-vaccenic acid + 0.0278 DHA + 0.0215 dihomo-gamma-linolenate + 0.0059 DPA + 0.0004 eicosanoate + 0.0004 elaidate + 0.0116 EPA + 0.0029 gamma-linolenate + 0.0004 henicosanoic acid + 0.0004 lauric acid + 0.0004 lignocerate + 0.1915 linoleate + 0.0084 linolenate + 0.0004 margaric acid + 0.0004 mead acid + 0.0133 myristic acid + 0.0004 nervonic acid + 0.0004 nonadecylic acid + 0.1545 oleate + 0.0115 omega-3-arachidonic acid + 0.222 palmitate + 0.0219 palmitolate + 0.0004 pentadecylic acid + 0.0004 physeteric acid + 0.1498 stearate + 0.0025 stearidonic acid + 0.0004 tricosanoic acid + 0.0004 tridecylic acid + 0.0004 ximenic acid  (cytosol) Closed in the default model.

Subsystem: Pool reactions